Rhodobacter_sphaeroides_metabolic_model_iRsp1140 (Fxe/biomodels): Riboflavin metabolism
Organism: Cereibacter sphaeroides
10 reactions and 8 genes.

1. GTP cyclohydrolase II / 3,4-dihydroxy-2-butanone 4-phosphate synthase
   D-Ribulose5-phosphate => 3,4-Dihydroxy-2-butanone4-phosphate + Formate  (cytosol)
   Genes: RSP_0846 or RSP_0757

2. 6,7-dimethyl-8-ribityllumazine synthase
   5-Amino-6-(1-D-ribitylamino)uracil + 3,4-Dihydroxy-2-butanone4-phosphate => 6,7-Dimethyl-8-(1-D-ribityl)lumazine + 2 H2O + Orthophosphate + H  (cytosol)
   Genes: RSP_0756

3. riboflavin synthase
   2 6,7-Dimethyl-8-(1-D-ribityl)lumazine => Riboflavin + 5-Amino-6-(1-D-ribitylamino)uracil  (cytosol)
   Genes: RSP_0758

4. FMN adenylyltransferase / riboflavin kinase
   ATP + Riboflavin <=> ADP + FMN + H  (cytosol)
   Genes: RSP_2304

5. FMN adenylyltransferase / riboflavin kinase
   ATP + FMN + H <=> Diphosphate + FAD  (cytosol)
   Genes: RSP_2304

6. GTP cyclohydrolase II / 3,4-dihydroxy-2-butanone 4-phosphate synthase
   GTP + 3 H2O => Formate + 2,5-Diamino-6-(5'-phosphoribosylamino)-4-pyrimidineone + Diphosphate + H  (cytosol)
   Genes: RSP_0846 or RSP_0757

7. diaminohydroxyphosphoribosylaminopyrimidine deaminase / 5-amino-6-(5-phosphoribosylamino)uracil reductase
   2,5-Diamino-6-(5'-phosphoribosylamino)-4-pyrimidineone + H2O => 5-Amino-6-(5'-phosphoribosylamino)uracil + NH3  (cytosol)
   Genes: RSP_0393

8. diaminohydroxyphosphoribosylaminopyrimidine deaminase / 5-amino-6-(5-phosphoribosylamino)uracil reductase
   5-Amino-6-(5'-phosphoribitylamino)uracil + NADP <=> 5-Amino-6-(5'-phosphoribosylamino)uracil + NADPH + H  (cytosol)
   Genes: RSP_0393

9. nicotinate-nucleotide--dimethylbenzimidazole phosphoribosyltransferase
   NicotinateD-ribonucleotide + Dimethylbenzimidazole <=> Nicotinate + N1-(5-Phospho-alpha-D-ribosyl)-5,6-dimethylbenzimidazole + H  (cytosol)
   Genes: RSP_2428

10. RXN1288
   5-Amino-6-(5'-phosphoribitylamino)uracil + H2O => 5-Amino-6-(1-D-ribitylamino)uracil + Orthophosphate  (cytosol)
   Genes: ?